One subsystem of KBase model GCF_000304735.1, a genome-scale metabolic model of Borreliella afzelii HLJ01: 3 reactions and 1 gene.
The model file names no subsystems; reactions are grouped by the subsystem or pathway that their identifiers have in BiGG, VMH, KEGG or MetaCyc, so a group may be only a fragment of its pathway.

1. 2-Phosphoglycolate phosphohydrolase, EC 3.1.3.18
   H2O + 2-Phosphoglycolate -> Phosphate + Glycolate  (cytosol)
   Genes: BAFHLJ01_RS03425

2. (R)-Glycerate:NAD+ oxidoreductase, EC 1.1.1.60
   NAD + Glycerate -> NADH + H+ + Tartronate semialdehyde  (cytosol)

3. glyoxylate carboxy-lyase (dimerizing; tartronate-semialdehyde-forming), EC 4.1.1.47
   CO2 + Tartronate semialdehyde -> 2 Glyoxalate + H+  (cytosol)

Subsystem: Glyoxylate and dicarboxylate metabolism